SRR9205619.asm1 (Gibbons-Lab/2021_microbiome_course_data): Transport, extracellular
Organism: an organism or community that the file does not name
58 reactions and 66 genes.
The model file names no subsystems; reactions are grouped by the subsystem or pathway that their identifiers have in BiGG, VMH, KEGG or MetaCyc, so a group may be only a fragment of its pathway.

- 4-Aminobutanoate [extracellular space] + H+ [extracellular space] => 4-Aminobutanoate [cytosol] + H+ [cytosol]. 4 aminobutyrate reversible transport in via proton symport, encoded by k141_2207_2.
- Acetaldehyde [extracellular space] <=> Acetaldehyde [cytosol]. Acetaldehyde reversible transport, spontaneous (no gene).
- N-Acetyl-D-mannosamine [extracellular space] + Phosphoenolpyruvate [cytosol] => N-Acetyl-D-mannosamine 6-phosphate [cytosol] + Pyruvate [cytosol]. N-acetyl-D-mannosamine transport via PTS, encoded by k141_419_3 or k141_451_1.
- 2-Oxoglutarate [extracellular space] + H+ [extracellular space] => 2-Oxoglutarate [cytosol] + H+ [cytosol]. 2 oxoglutarate reversible transport via symport, encoded by k141_1990_2 or k141_2606_204 or k141_3043_1.
- L-Alanine [extracellular space] + H+ [extracellular space] => L-Alanine [cytosol] + H+ [cytosol]. L alanine reversible transport via proton symport, encoded by k141_2330_1 or k141_2917_116 or k141_3078_2.
- L-Alanine [extracellular space] + Sodium [extracellular space] => L-Alanine [cytosol] + Sodium [cytosol]. Alanine-Sodium symporter, encoded by k141_2917_116 or k141_2917_30 or k141_3078_2.
- L-Arginine [extracellular space] + H+ [extracellular space] => L-Arginine [cytosol] + H+ [cytosol]. L arganine reversible transport via proton symport, encoded by k141_1686_3 or k141_2330_1 or k141_3157_2.
- L-Asparagine [extracellular space] + Sodium [extracellular space] => L-Asparagine [cytosol] + Sodium [cytosol]. L-asparagine transport in via sodium symport, encoded by k141_2917_30.
- Benzoate [extracellular space] <=> Benzoate [cytosol]. Benzoate transport (diffusion), spontaneous (no gene).
- ATP [cytosol] + 2 Calcium [cytosol] + H2O [cytosol] => ADP [cytosol] + 2 Calcium [extracellular space] + H+ [extracellular space] + Phosphate [cytosol]. CAATPS, encoded by k141_1786_1 or k141_285_12.
- Choline [extracellular space] + H+ [extracellular space] => Choline [cytosol] + H+ [cytosol]. Choline transport via proton symport, encoded by k141_1062_1 or k141_3136_4.
- CO2 [extracellular space] <=> CO2 [cytosol]. CO2 transporter via diffusion, encoded by k141_2606_77 (can also be spontaneous).
- L-Cysteine [extracellular space] + H+ [extracellular space] => L-Cysteine [cytosol] + H+ [cytosol]. L cysteine reversible transport via proton symport, encoded by k141_1415_3.
- Cytidine [extracellular space] + Sodium [extracellular space] => Cytidine [cytosol] + Sodium [cytosol]. Cytidine transport in via sodium symport, encoded by k141_290_4.
- Deoxyadenosine [extracellular space] + H+ [extracellular space] => Deoxyadenosine [cytosol] + H+ [cytosol]. Deoxyadenosine transport in via proton symport, encoded by k141_290_4.
- Deoxycytidine [extracellular space] + H+ [extracellular space] => Deoxycytidine [cytosol] + H+ [cytosol]. Deoxycytidine transport in via proton symport, encoded by k141_290_4.
- Deoxyguanosine [extracellular space] + H+ [extracellular space] => Deoxyguanosine [cytosol] + H+ [cytosol]. Deoxyguanosine transport in via proton symport, encoded by k141_290_4.
- Deoxyinosine [extracellular space] + H+ [extracellular space] => Deoxyinosine [cytosol] + H+ [cytosol]. Deoxyinosine transport in via proton symport, encoded by k141_290_4.
- ATP [cytosol] + Deoxyribose [extracellular space] + H2O [cytosol] => ADP [cytosol] + Deoxyribose [cytosol] + H+ [cytosol] + Phosphate [cytosol]. Deoxyribose transport via ABC system, encoded by k141_180_3 and k141_180_4 and k141_738_1.
- Deoxyuridine [extracellular space] + H+ [extracellular space] => Deoxyuridine [cytosol] + H+ [cytosol]. Deoxyuridine transport in via proton symport, encoded by k141_290_4.
- H+ [extracellular space] + D-Lactate [extracellular space] => H+ [cytosol] + D-Lactate [cytosol]. D lactate transport via proton symport, encoded by k141_1260_2.
- Fe2+ [extracellular space] => Fe2+ [cytosol]. Iron  II  transport, encoded by k141_1494_2 or k141_1687_212 or k141_1754_46 or k141_808_86 or k141_915_2.
- Formate [cytosol] => Formate [extracellular space]. Formate transport via diffusion, encoded by k141_1750_169.
- D-Fructose [extracellular space] + Phosphoenolpyruvate [cytosol] => D-Fructose 6-phosphate [cytosol] + Pyruvate [cytosol]. Fructose transport via PEP:Pyr PTS (f6p generating), encoded by k141_1625_1 or k141_2244_2 or (k141_1510_2 and k141_2971_1) or (k141_1625_1 and k141_2391_3) or (k141_2391_3 and k141_2391_4 and k141_2971_1) or (k141_1510_2 and k141_1510_3 and k141_1519_1 and k141_2971_1) or (k141_1510_4 and k141_2391_4 and k141_2971_1 and k141_3145_2).
- Fumarate [extracellular space] + 2 H+ [extracellular space] => Fumarate [cytosol] + 2 H+ [cytosol]. Fumarate transport via proton symport (2 H), encoded by k141_1182_1.
- D-Glucose [extracellular space] + H+ [extracellular space] => D-Glucose [cytosol] + H+ [cytosol]. D-glucose transport in via proton symport, encoded by k141_85_1.
- L-Glutamine [extracellular space] + H+ [extracellular space] => L-Glutamine [cytosol] + H+ [cytosol]. L glutamine reversible transport via proton symport, encoded by k141_2330_1.
- D-Glyceraldehyde [extracellular space] <=> D-Glyceraldehyde [cytosol]. Glyceraldehyde facilitated diffusion, encoded by k141_2606_77.
- Glycolate [extracellular space] + H+ [extracellular space] => Glycolate [cytosol] + H+ [cytosol]. Glycolate transport via proton symport, reversible, encoded by k141_1260_2.
- Glycerol [cytosol] <=> Glycerol [extracellular space]. Glycerol transport via channel, encoded by k141_1072_2 or k141_2606_77.
- Glycine [extracellular space] + H+ [extracellular space] => Glycine [cytosol] + H+ [cytosol]. Glycine reversible transport via proton symport, encoded by k141_2330_1 or k141_2917_116 or k141_3078_2 or k141_899_3.
- Glycine [extracellular space] + Sodium [extracellular space] => Glycine [cytosol] + Sodium [cytosol]. Glycine transport via sodium symport, encoded by k141_2917_116 or k141_2917_30.
- Guanine [extracellular space] <=> Guanine [cytosol]. Guanine transport, encoded by k141_2478_1.
- Guanine [extracellular space] + H+ [extracellular space] => Guanine [cytosol] + H+ [cytosol]. Guanine reversible transport via proton symport, encoded by k141_3173_7.
- H2O [extracellular space] <=> H2O [cytosol]. H2O transport via diffusion, encoded by k141_1072_2 or k141_2257_2 or k141_2606_77 or k141_469_1 (can also be spontaneous).
- H+ [extracellular space] + Hypoxanthine [extracellular space] => H+ [cytosol] + Hypoxanthine [cytosol]. Hypoxanthine reversible transport via proton symport, encoded by k141_3173_7.
- H+ [extracellular space] + L-Lysine [extracellular space] => H+ [cytosol] + L-Lysine [cytosol]. L lysine reversible transport via proton symport, encoded by k141_1686_3.
- L-Lysine [extracellular space] <=> L-Lysine [cytosol]. LYStiDF, encoded by k141_1686_3.
- H+ [extracellular space] + L-Lactate [extracellular space] => H+ [cytosol] + L-Lactate [cytosol]. L lactate reversible transport via proton symport, encoded by k141_1260_2.
- ATP [cytosol] + H2O [cytosol] + Maltotetraose [extracellular space] => ADP [cytosol] + H+ [cytosol] + Maltotetraose [cytosol] + Phosphate [cytosol]. Maltotetraose transport via ABC system (EC 3.6.3), encoded by k141_2842_2.
- 2 H+ [extracellular space] + L-Malate [extracellular space] => 2 H+ [cytosol] + L-Malate [cytosol]. Malate transport via proton symport (2 H), encoded by k141_1182_1.
- H+ [extracellular space] + D-Mannose [extracellular space] => H+ [cytosol] + D-Mannose [cytosol]. D mannose transport in via proton symport, encoded by k141_1615_2 or k141_1741_19 or k141_2917_144.
- H+ [extracellular space] + Sodium [cytosol] => H+ [cytosol] + Sodium [extracellular space]. Sodium proton antiporter  HNA is 11, encoded by k141_1163_19 or k141_2736_124 or k141_285_46 or k141_285_84 or k141_367_2.
- Ammonium [extracellular space] <=> Ammonium [cytosol]. Ammonia reversible transport, encoded by k141_1072_2 or k141_2606_77.
- H+ [extracellular space] + Ornithine [extracellular space] => H+ [cytosol] + Ornithine [cytosol]. Orntithine reversible transport in via proton symport, encoded by k141_1686_3.
- Protoheme [extracellular space] <=> Protoheme [cytosol]. Heme transport, no gene assigned.
- H+ [extracellular space] + Phosphate [extracellular space] => H+ [cytosol] + Phosphate [cytosol]. Phosphate reversible transport via symport, encoded by k141_1694_2 or k141_2119_1 or k141_2917_111.
- H+ [extracellular space] + (R)-Pantothenate [extracellular space] => H+ [cytosol] + (R)-Pantothenate [cytosol]. Pantothenate reversible transport via proton symport, encoded by k141_2942_1.
- H+ [extracellular space] + L-Proline [extracellular space] => H+ [cytosol] + L-Proline [cytosol]. L proline reversible transport via proton symport, encoded by k141_1479_1 or k141_3043_1 or k141_899_3.
- Sodium [extracellular space] + L-Proline [extracellular space] => Sodium [cytosol] + L-Proline [cytosol]. Na+/Proline-L symporter, encoded by k141_1354_7.
- H+ [extracellular space] + Spermidine [cytosol] => H+ [cytosol] + Spermidine [extracellular space]. Spermidine transport in via proton antiport, encoded by k141_2837_60.
- H+ [extracellular space] + Succinate [extracellular space] => H+ [cytosol] + Succinate [cytosol]. Succinate transport via proton symport, encoded by k141_1182_1 or k141_1990_2 or k141_2922_1.
- Sodium [extracellular space] + Thymidine [extracellular space] => Sodium [cytosol] + Thymidine [cytosol]. Thymidine transport in via sodium symport, encoded by k141_290_4.
- Thymine [extracellular space] <=> Thymine [cytosol]. Thymine reversible transport via facilated diffusion, encoded by k141_2478_1.
- Uracil [extracellular space] <=> Uracil [cytosol]. Uracil transport via facilated diffusion, encoded by k141_1390_1 or k141_2478_1.
- Urea [extracellular space] <=> Urea [cytosol]. Urea transport via facilitate diffusion, encoded by k141_1072_2 or k141_2257_2 or k141_469_1.
- H+ [extracellular space] + Uridine [extracellular space] => H+ [cytosol] + Uridine [cytosol]. Uridine transport in via proton symport, encoded by k141_290_4.
- D-Xylose [extracellular space] <=> D-Xylose [cytosol]. D xylose reversible transport, encoded by k141_264_13 or (k141_1510_2 and k141_1510_3 and k141_2971_1).